Butanoate metabolism in an organism or community that the file does not name
Subsystem of 241209_NGAM_coef_update_GAM (AzizBenA/iABA974_SoF1_GEM), a genome-scale metabolic model of an organism or community that the file does not name. It holds 13 reactions and 15 genes.
The model file names no subsystems; reactions are grouped by the subsystem or pathway that their identifiers have in BiGG, VMH, KEGG or MetaCyc, so a group may be only a fragment of its pathway.

1. 3-HYDROXYBUTYRATE-DEHYDROGENASE-RXN (BDH), EC 1.1.1.30
   (R)-3-Hydroxybutanoate + NAD+ ⇌ Acetoacetate + H+ + NADH  (cytosol)
   Genes: AAFOLC_03365 or AAFOLC_13655

2. 3-Hydroxybutanoyl-CoA:NADP+ oxidoreductase (HBCO_nadp), EC 1.1.1.157, 1.1.1.35
   Acetoacetyl-CoA + H+ + NADPH ⇌ (S)-3-Hydroxybutanoyl-CoA + NADP+  (cytosol)
   Genes: AAFOLC_10685

3. HCO3 equilibration reaction (HCO3E), EC 4.2.1.1
   CO2 + H2O ⇌ H+ + Bicarbonate  (cytosol)
   Genes: AAFOLC_17180 or AAFOLC_18355 (can also be spontaneous)

4. HMGL_2
   Hydroxymethylglutaryl CoA → Acetoacetate + Acetyl-CoA  (cytosol)
   Genes: AAFOLC_07745 or AAFOLC_11600 or AAFOLC_21930

5. AAAN
   Acetaldehyde + Acetyl-CoA + H+ + NADH ⇌ S-acetoin + CoA + NAD+  (cytosol)
   Genes: AAFOLC_17615

6. T2ECR
   Crotonoyl-CoA + H+ + NADPH → Butanoyl-CoA + NADP+  (cytosol)
   Genes: AAFOLC_10690 or AAFOLC_16765

7. BNOCA
   Butanoyl-CoA + H+ + NADPH → Butanal + CoA + NADP+  (cytosol)

8. Phosphate butyryltransferase (PBUTT), EC 2.3.1.19
   Butanoyl-CoA + Phosphate ⇌ Butanoyl phosphate + CoA  (cytosol)
   Genes: AAFOLC_10185 or AAFOLC_15500

9. VACOAI_2
   4 H+ + Vinylacetyl-CoA ⇌ Crotonyl-CoA  (cytosol)

10. Acetoin dehydrogenase (ACTD), EC 1.1.1.303
   R Acetoin + NAD+ → Diacetyl + H+ + NADH  (cytosol)
   Genes: AAFOLC_07220

11. ACTD_1
   Diacetyl + NADH + H+ → R Acetoin + NAD+  (cytosol)
   Genes: AAFOLC_07995

12. Acetoin dehydrogenase (ACTDa)
   R Acetoin + NADP+ → Diacetyl + H+ + NADPH  (cytosol)
   Genes: AAFOLC_07220

13. SAOR
   Diacetyl + NADH + H+ → S-acetoin + NAD+  (cytosol)
   Genes: AAFOLC_07995

Genes: AAFOLC_17615, AAFOLC_07220, AAFOLC_07995, AAFOLC_03365, AAFOLC_13655, AAFOLC_10685, AAFOLC_17180, AAFOLC_18355, AAFOLC_07745, AAFOLC_11600, AAFOLC_21930, AAFOLC_10185, AAFOLC_15500, AAFOLC_10690, AAFOLC_16765